One subsystem of Genome-scale model of Yarrowia lipolytica W29 (yhong075-sketch/iyali26_gem), a genome-scale metabolic model of Yarrowia lipolytica: 11 reactions and 20 genes.

reaction | equation | compartment | EC | gene rule | PMID
alpha 1,2-mannosyltransferase | beta-D-mannosyldiacetylchitobiosyldiphosphodolichol + GDP-alpha-D-mannose -> alpha-D-mannosyl-beta-D-mannosyldiacetylchitobiosyldiphosphodolichol + GDP + H+_p+1 | Golgi apparatus | 2.4.1.132, 2.4.1.131, 2.4.1.257 | COBRAProtein159 [YALI1E37764g] or COBRAProtein157 [YALI1D11015g] or COBRAProtein155 [YALI1A06229g] or YALI1_B02637g [YALI1B02637g] or YALI1_E02413g [YALI1E02413g] or YALI1_F33246g [YALI1F33246g] | -
beta-1,4 mannosyltransferase | GDP-alpha-D-mannose + N,N'-diacetylchitobiosyldiphosphodolichol -> GDP + beta-D-mannosyldiacetylchitobiosyldiphosphodolichol | cytoplasm | 2.4.1.142 | COBRAProtein209 [YALI1E40471g] | -
dolichol kinase | CTP + dolichol -> H+_p+1 + CDP + dolichyl phosphate | cytoplasm | 2.7.1.108 | YALI1_E22718g [YALI1E22718g] | -
dolichyl-phosphate D-mannosyltransferase | GDP-alpha-D-mannose [cytoplasm] + dolichyl phosphate [cytoplasm] -> GDP [cytoplasm] + dolichyl D-mannosyl phosphate [endoplasmic reticulum] | several | 2.4.1.83, 2.4.1.-, 2.4.1.32 | YALI1_D08050g [YALI1D08050g] and YALI1_B07538g [YALI1B07538g] and COBRAProtein288 [YALI1A19526g] | -
dolichyl-phosphate-mannose--protein mannosyltransferase | dolichyl D-mannosyl phosphate -> H+_p+1 + dolichyl phosphate + mannan | endoplasmic reticulum | 2.4.1.109 | YALI1_C32184g [YALI1C32184g] or COBRAProtein292 [YALI1E07121g] or YALI1_E18121g [YALI1E18121g] or YALI1_D13201g [YALI1D13201g] | -
GDPmannose:dolichyl-phosphate O-beta-D-mannosyltransferase | dolichyl phosphate + GDP-mannose -> dolichyl D-mannosyl phosphate + GDP | endoplasmic reticulum | 2.4.1.83 | YALI1_D08050g [YALI1D08050g] and YALI1_B07538g [YALI1B07538g] and COBRAProtein288 [YALI1A19526g] | -
UDP-N-Acetyl-D-glucosamine:dolichyl-phosphate N-Acetyl-D-glucosamine phosphotransferase | dolichyl phosphate + UDP-N-acetyl-D-glucosamine <-> UMP + N-acetyl-D-glucosaminyldiphosphodolichol | endoplasmic reticulum | 2.7.8.15 | YALI1_B21618g [YALI1B21618g] | -
UDP-N-Acetyl-D-glucosamine:N-acetyl-D-glucosaminyl diphosphodolichol N-acetyl-D-glucosaminyltransferase | UDP-N-acetyl-D-glucosamine + N-acetyl-D-glucosaminyldiphosphodolichol -> UDP + N,N-diacetylrhitobiosyldiphosphodolichol | endoplasmic reticulum | 2.4.1.141 | COBRAProtein1015 [YALI1B15180g] or YALI1_E39395g [YALI1E39395g] | -
UDPglucose:dolichyl-phosphate beta-D-glucosyltransferase | dolichyl phosphate + UDP-glucose <-> UDP + Dolichyl beta-D-glucosyl phosphate | endoplasmic reticulum | 2.4.1.117 | YALI1_D07696g [YALI1D07696g] | -
Dolichyl-diphosphate phosphohydrolase | H2O + Dolichyl diphosphate -> 3 H+_p+1 + phosphate + dolichyl phosphate | cytoplasm | 3.6.1.43 | YALI1_D26639g [YALI1D26639g] | -
Dolichyl-diphosphate phosphohydrolase | H2O + Dolichyl diphosphate -> 3 H+_p+1 + dolichyl phosphate + phosphate | endoplasmic reticulum | 3.6.1.43 | YALI1_D26639g [YALI1D26639g] | -

Genes: COBRAProtein159, COBRAProtein157, COBRAProtein155, YALI1_B02637g, YALI1_E02413g, YALI1_F33246g, COBRAProtein209, YALI1_E22718g, YALI1_D08050g, YALI1_B07538g, COBRAProtein288, YALI1_C32184g, COBRAProtein292, YALI1_E18121g, YALI1_D13201g, COBRAProtein1015, YALI1_E39395g, YALI1_B21618g, YALI1_D07696g, YALI1_D26639g

Subsystem: N-Glycan biosynthesis